BL7 (wtscott31/megasphaera-mjr8396c-gem): 2-oxoglutarate decarboxylation to succinyl-CoA
Organism: an organism or community that the file does not name
7 reactions and 1 gene.

reaction | equation | compartment | EC | gene rule | PMID
rxn00154_c0: pyruvate:NAD+ 2-oxidoreductase (CoA-acetylating) | Pyruvate + NAD + CoA -> CO2 + NADH + Acetyl-CoA | cytosol | 1.8.1.4 | - | -
rxn00908_c0: glycine synthase | NAD + Glycine + Tetrahydrofolate -> CO2 + NH3 + NADH + 5-10-Methylenetetrahydrofolate | cytosol | 1.8.1.4 | - | -
rxn01241_c0: Dihydrolipoamide:NAD+ oxidoreductase | NAD + Dihydrolipoamide <-> H+ + NADH + Lipoamide | cytosol | 1.8.1.4 | APHX01000031_1_7 | -
rxn01418_c0: 2-oxoadipate dehydrogenase complex | H+ + NAD + CoA + 2-Oxoadipate -> CO2 + NADH + Glutaryl-CoA | cytosol | 1.8.1.4 | APHX01000031_1_7 | -
rxn06493_c0: dihydrolipoylprotein:NAD+ oxidoreductase | NAD + Dihydrolipolprotein <-> H+ + NADH + Lipoylprotein | cytosol | 1.8.1.4 | APHX01000031_1_7 | -
rxn08094_c0: 2-Oxoglutarate dehydrogenase complex | 2-Oxoglutarate + NAD + CoA -> CO2 + NADH + Succinyl-CoA | cytosol | 1.8.1.4 | APHX01000031_1_7 | -
rxn15694_c0: enzyme N6-(dihydrolipoyl)lysine:NAD+ oxidoreductase | NAD + Dihydrolipoamide-E <-> H+ + NADH + Enzyme N6-(lipoyl)lysine | cytosol | 1.8.1.4 | APHX01000031_1_7 | -